Path2Models BMID000000141602: Reactions with no subsystem (part 1 of 5)
Organism: Chloroflexus aggregans (strain MD-66 / DSM 9485)
705 reactions and 535 genes.

reaction | equation | compartment | EC | gene rule | PMID
MNXR48459_i: 3-methyl-2-oxobutanoate:[dihydrolipoyllysine-residue (2-methylpropanoyl)transferase] lipoyllysine 2-oxidoreductase (decarboxylating, acceptor-2-methylpropanoylating) | H(+) + 3-methyl-2-oxobutanoate + Enzyme N6-(lipoyl)lysine <=> CO(2) + [Dihydrolipoyllysine-residue (2-methylpropanoyl)transferase] S-(2-methylpropanoyl)dihydrolipoyllysine | intracellular | 1.2.4.4 | Cagg_2095 or Cagg_2096 or Cagg_3767 | -
MNXR48658_i: (S)-3-Methyl-2-oxopentanoate:[dihydrolipoyllysine-residue (2-methylpropanoyl)transferase] lipoyllysine 2-oxidoreductase (decarboxylating, acceptor-2-methylpropanoylating) | H(+) + (S)-3-methyl-2-oxovalerate + Enzyme N6-(lipoyl)lysine <=> CO(2) + [Dihydrolipoyllysine-residue (2-methylpropanoyl)transferase] S-(2-methylbutanoyl)dihydrolipoyllysine | intracellular | 1.2.4.4 | Cagg_2095 or Cagg_2096 or Cagg_3767 | -
MNXR48460_i: 4-methyl-2-oxopentanoate:[dihydrolipoyllysine-residue (2-methylpropanoyl)transferase] lipoyllysine 2-oxidoreductase (decarboxylating, acceptor-2-methylpropanoylating) | H(+) + 4-methyl-2-oxopentanoate + Enzyme N6-(lipoyl)lysine <=> CO(2) + [Dihydrolipoyllysine-residue (2-methylpropanoyl)transferase] S-(3-methylbutanoyl)dihydrolipoyllysine | intracellular | 1.2.4.4 | Cagg_2095 or Cagg_2096 or Cagg_3767 | -
MNXR4132_i: pyruvate:NAD+ 2-oxidoreductase (CoA-acetylating) | CoA + pyruvate + NAD(+) <=> NADH(2-) + CO(2) + acetyl-CoA(4-) | intracellular | 1.2.1.-, 1.2.1.51, 1.2.4.1, 1.8.1.4, 2.3.1.12 | Cagg_0583 or Cagg_0584 or Cagg_0632 or Cagg_1128 or Cagg_1323 or Cagg_1615 or Cagg_1616 or Cagg_1617 or Cagg_3766 or MetaCyc_GHS8_1140_MONOMER | -
MNXR48676_i: Acetyl-CoA:carbon-dioxide ligase (ADP-forming) | acetyl-CoA(4-) + Carboxybiotin-carboxyl-carrier protein <=> malonyl-CoA(5-) + Holo-[carboxylase] | intracellular | 6.4.1.2 | Cagg_0282 or Cagg_0915 or Cagg_2379 or Cagg_2380 or Cagg_2537 | -
MNXR48675_i: biotin-carboxyl-carrier-protein:carbon-dioxide ligase (ADP-forming) | ATP + bicarbonate + Holo-[carboxylase] <=> Carboxybiotin-carboxyl-carrier protein + ADP + phosphate | intracellular | 6.3.4.14 | Cagg_0282 or Cagg_2537 or Cagg_0915 or Cagg_2379 or Cagg_2380 | -
R10219_i: Tetrahydrosarcinapterin + Acetyl-CoA <=> 5-Methyl-H4SPT + CoA + CO | 5,6,7,8-tetrahydrosarcinapterin + acetyl-CoA(4-) <=> 5-methyltetrahydrosarcinapterin(4-) + CoA + carbon monoxide(1+) | intracellular | 2.3.1.- | Cagg_0972 or Cagg_0974 | -
MNXR22346_i | H2O + 3-[(3aS,4S,5R,7aS)-5-hydroxy-7a-methyl-1-oxo-octahydro-1H-inden-4-yl]-3-oxopropanoyl-CoA <=> H(+) + 3-[(3aS,4S,5R,7aS)-5-hydroxy-7a-methyl-1-oxo-octahydro-1H-indene-4-carboxylate + acetyl-CoA(4-) | intracellular | 3.1.2.- | - | -
MNXR55229_i | 3 H(+) + acetyl-CoA(4-) + 3-hydroxyadipyl-CoA <=> CoA + 2-[(1R,6S)-1,6-dihydroxycyclohexa-2,4-dien-1-yl]acetyl-coA + 2 H2O | intracellular | - | MetaCyc_GHS8_373_MONOMER or MetaCyc_GHS8_1187_MONOMER or MetaCyc_GHS8_1822_MONOMER or MetaCyc_GHS8_2057_MONOMER | -
MNXR63950_i | CoA + 3-oxo-5,6-dehydrosuberyl-CoA <=> acetyl-CoA(4-) + 2,3-dehydroadipyl-CoA | intracellular | 2.3.1.16, 2.3.1.n11 | MetaCyc_GHS8_350_MONOMER | -
MNXR63951_i | H2O + 2,3-dehydroadipyl-CoA <=> 3-hydroxyadipyl-CoA | intracellular | 4.2.1.17 | MetaCyc_GHS8_373_MONOMER or MetaCyc_GHS8_1187_MONOMER or MetaCyc_GHS8_1822_MONOMER or MetaCyc_GHS8_2057_MONOMER | -
MNXR63213_i | CoA + 3-oxoadipyl-CoA(5-) <=> acetyl-CoA(4-) + succinyl-CoA | intracellular | 2.3.1.174 | MetaCyc_GHS8_350_MONOMER | -
MNXR64187_i | ADP + phosphate + succinyl-CoA <=> CoA + succinate(2-) + ATP | intracellular | 6.2.1.5 | MetaCyc_GHS8_2857_MONOMER or MetaCyc_GHS8_2114_MONOMER | -
MNXR56677_i: succinate:acceptor oxidoreductase | AH2 + fumarate(2-) <=> succinate(2-) + an oxidized electron acceptor | intracellular | 1.3.99.1 | Cagg_1576 or Cagg_1577 or Cagg_1578 or MetaCyc_GHS8_1599_MONOMER or MetaCyc_GHS8_1598_MONOMER | -
MNXR56597_i: (R)-2-hydroxy-acid:acceptor 2-oxidoreductase | pyruvate + AH2 <=> (R)-lactate + an oxidized electron acceptor | intracellular | 1.1.99.6 | MetaCyc_GHS8_1063_MONOMER | -
MNXR62777_i | H(+) + AH2 + N-methylmyosmine <=> (S)-nicotine + an oxidized electron acceptor | intracellular | 1.3.99.- | - | -
MNXR62780_i | H2O + an oxidized electron acceptor + 4-oxo-4-(pyridin-3-yl)butanoate <=> AH2 + 4-(6-hydroxypyridin-3-yl)-4-oxobutanoate | intracellular | - | - | -
MNXR58298_i | H2O + carbon monoxide + an oxidized electron acceptor <=> CO(2) + AH2 | intracellular | 1.2.99.2 | MetaCyc_GHS8_981_MONOMER | -
MNXR62680_i | AH2 + (2E)-3-[(3aS,4S,5R,7aS)-5-hydroxy-7a-methyl-1-oxo-octahydro-1H-inden-4-yl]prop-2-enoyl-CoA <=> 5-hydroxy-3-[(3aS,4S,5R,7aS)-7a-methyl-1,5-dioxo-octahydro-1H-inden-4-yl]propanoyl-CoA + an oxidized electron acceptor | intracellular | 1.3.99.- | MetaCyc_GHS8_203_MONOMER | -
MNXR22342_i | H(+) + NADPH + 3-[(3aS,4S,7aS)-7a-methyl-1,5-dioxo-octahydro-1H-inden-4-yl]propanoyl-CoA <=> 5-hydroxy-3-[(3aS,4S,5R,7aS)-7a-methyl-1,5-dioxo-octahydro-1H-inden-4-yl]propanoyl-CoA + NADP(+) | intracellular | 1.1.1.145 | MetaCyc_GHS8_553_MONOMER | -
MNXR21506_i | H(+) + a 3-oxo-glutaryl-[acp] methyl ester + NADPH <=> a 3R-hydroxyglutaryl-[acp] methyl ester + NADP(+) | intracellular | 1.1.1.100 | MetaCyc_GHS8_283_MONOMER or MetaCyc_GHS8_634_MONOMER | -
MNXR64079_i | H(+) + a cis,cis-delta17,29-3-oxo-C48:2-[acp] + NADPH <=> a cis,cis-delta17,29-3-hydroxyC48:2-[acp] + NADP(+) | intracellular | 1.1.1.100 | MetaCyc_GHS8_283_MONOMER or MetaCyc_GHS8_634_MONOMER | -
MNXR64035_i | H(+) + a cis-delta9-3-oxo-C28:1-[acp] + NADPH <=> a cis-delta9-3-hydroxyC28:1-[acp] + NADP(+) | intracellular | 1.1.1.100 | MetaCyc_GHS8_283_MONOMER or MetaCyc_GHS8_634_MONOMER | -
MNXR64021_i | H(+) + a cis-delta11-3-oxo-C30:1-[acp] + NADPH <=> a cis-delta11-3-hydroxyC30:1-[acp] + NADP(+) | intracellular | 1.1.1.100 | MetaCyc_GHS8_283_MONOMER or MetaCyc_GHS8_634_MONOMER | -
MNXR23882_i | H(+) + NADPH + a 3-oxo-palmitoyl-[acp] <=> an (R)-3-hydroxypalmitoyl-[acp] + NADP(+) | intracellular | 1.1.1.100 | MetaCyc_GHS8_283_MONOMER or MetaCyc_GHS8_634_MONOMER | -
MNXR20008_i | H2O + a trans hexadecenoyl-[acp] <=> an (R)-3-hydroxypalmitoyl-[acp] | intracellular | 4.2.1.59 | - | -
MNXR64043_i | H(+) + a cis-delta21-3-oxo-C40:1-[acp] + NADPH <=> a cis-delta21-3-hydroxyC40:1-[acp] + NADP(+) | intracellular | 1.1.1.100 | MetaCyc_GHS8_283_MONOMER or MetaCyc_GHS8_634_MONOMER | -
MNXR64012_i | H(+) + a cis-delta19-3-oxo-C38:1-[acp] + NADPH <=> a cis-delta19-3-hydroxyC38:1-[acp] + NADP(+) | intracellular | 1.1.1.100 | MetaCyc_GHS8_283_MONOMER or MetaCyc_GHS8_634_MONOMER | -
MNXR24381_i | a (1'-hydroxy-3',5'-dioxo-2'-(3''-oxobutanoyl)cyclohexyl)-3,5-dioxohexanethioate-[PKS-acp] + NADPH <=> a (1',5'-dihydroxy-3'-oxo-2'-(3''-oxobutanoyl)cyclohexyl)-3,5-dioxohexanethioate-[PKS-acp] + NADP(+) | intracellular | 1.3.1.- | MetaCyc_GHS8_2355_MONOMER | -
MNXR64031_i | H(+) + a cis,cis-delta13,25-3-oxo-C44:2-[acp] + NADPH <=> a cis,cis-delta13,25-3-hydroxyC44:2-[acp] + NADP(+) | intracellular | 1.1.1.100 | MetaCyc_GHS8_283_MONOMER or MetaCyc_GHS8_634_MONOMER | -
MNXR23892_i | H(+) + a 3-oxo-cis-vaccenoyl-[acp] + NADPH <=> a (R)-3-hydroxy-cis-vaccenoyl-[acp] + NADP(+) | intracellular | 1.1.1.100 | MetaCyc_GHS8_283_MONOMER or MetaCyc_GHS8_634_MONOMER | -
MNXR23893_i | a (R)-3-hydroxy-cis-vaccenoyl-[acp] <=> a cis-vaccen-2-enoyl-[acp] + H2O | intracellular | 4.2.1.59 | - | -
MNXR23894_i | H(+) + a cis-vaccen-2-enoyl-[acp] + NADPH <=> a cis-vaccenoyl-[acp] + NADP(+) | intracellular | - | - | -
MNXR37890_i | H(+) + cis-vaccenate + holo-[acyl-carrier protein] <=> a cis-vaccenoyl-[acp] + H2O | intracellular | 3.1.2.14 | - | -
MNXR63284_i | H(+) + NADPH + acetoacetyl-CoA <=> (R)-3-hydroxybutanoyl-CoA(4-) + NADP(+) | intracellular | 1.1.1.36 | MetaCyc_GHS8_1975_MONOMER | -
MNXR20965_i | H(+) + a 3-oxo-cis-Δ7-tetradecenoyl-[acp] + NADPH <=> a 3R-hydroxy cis Δ7-tetradecenoyl-[acp] + NADP(+) | intracellular | 1.1.1.100 | MetaCyc_GHS8_283_MONOMER or MetaCyc_GHS8_634_MONOMER | -
MNXR20966_i | a 3R-hydroxy cis Δ7-tetradecenoyl-[acp] <=> a trans-Δ3-cis-Δ7-tetradecenoyl-[acp] + H2O | intracellular | 4.2.1.59 | - | -
MNXR20967_i | H(+) + a trans-Δ3-cis-Δ7-tetradecenoyl-[acp] + NADPH <=> a cis-Δ7-tetradecenoyl-[acp] + NADP(+) | intracellular | 1.3.1.10 | - | -
MNXR37316_i | a 3-oxo-cis-Δ9-hexadecenoyl-[acp] + CO(2) + holo-[acyl-carrier protein] <=> a cis-Δ7-tetradecenoyl-[acp] + a malonyl-[acp] | intracellular | 2.3.1.41 | MetaCyc_GHS8_3029_MONOMER | -
MNXR37884_i | CO(2) + a 3-oxo-myristoyl-[acp] + holo-[acyl-carrier protein] <=> a dodecanoyl-[acp] + a malonyl-[acp] | intracellular | 2.3.1.41 | MetaCyc_GHS8_3029_MONOMER | -
MNXR37881_i | CO(2) + a 3-oxo-octanoyl-[acp] + holo-[acyl-carrier protein] <=> a malonyl-[acp] + a hexanoyl-[acp] | intracellular | 2.3.1.41 | MetaCyc_GHS8_3029_MONOMER | -
MNXR24531_i | CoA + CO(2) + a 3-oxo-behenoyl-[acp] <=> icosanoyl-CoA(4-) + a malonyl-[acp] | intracellular | 2.3.1.41 | MetaCyc_GHS8_552_MONOMER or MetaCyc_GHS8_1735_MONOMER or MetaCyc_GHS8_2623_MONOMER or MetaCyc_GHS8_3029_MONOMER | -
MNXR37882_i | CO(2) + a 3-oxo-decanoyl-[acp] + holo-[acyl-carrier protein] <=> an octanoyl-[acp] + a malonyl-[acp] | intracellular | 2.3.1.41 | MetaCyc_GHS8_3029_MONOMER | -
MNXR63989_i | an octanoyl-[acp] + lipoylprotein <=> a [lipoyl-carrier protein] N6-octanoyl-L-lysine + holo-[acyl-carrier protein] | intracellular | 2.3.1.181 | MetaCyc_GHS8_1142_MONOMER | -
MNXR63990_i | 2 5'-deoxyadenosine + 2 L-methionine zwitterion + a [lipoyl-carrier protein] N6-lipoyl-L-lysine <=> 2 S-adenosyl-L-methionine + a [lipoyl-carrier protein] N6-octanoyl-L-lysine + 2 hydrogen sulfide | intracellular | 2.8.1.8 | MetaCyc_GHS8_1141_MONOMER | -
MNXR63877_i | ATP + octanoate + lipoylprotein <=> diphosphate(3-) + AMP + a [lipoyl-carrier protein] N6-octanoyl-L-lysine | intracellular | - | - | -
MNXR63945_i | H(+) + diphosphate(3-) + GTP <=> H(+) + guanosine 3'-diphosphate 5'-triphosphate + H2O | intracellular | 3.1.7.2 | MetaCyc_GHS8_2565_MONOMER | -
MNXR60567_i: geranylgeranyl-diphosphate:geranylgeranyl-diphosphate geranylgeranyltransferase | 2 Geranylgeranyl diphosphate <=> 2 diphosphate(3-) + all-trans-phytoene | intracellular | 2.5.1.-, 2.5.1.99 | MetaCyc_GHS8_946_MONOMER | -
MNXR62927_i | 2 trans,trans,cis-Geranylgeranyl diphosphate <=> 2 diphosphate(3-) + 15-cis-phytoene | intracellular | 2.5.1.32 | MetaCyc_GHS8_946_MONOMER | -
MNXR22014_i | plastoquinol-9 + 15,9'-di-cis-phytofluene <=> plastoquinone-9 + 15-cis-phytoene | intracellular | 1.3.5.5 | MetaCyc_GHS8_2157_MONOMER or MetaCyc_GHS8_3012_MONOMER or MetaCyc_GHS8_3025_MONOMER | -
MNXR26753_i | 2 plastoquinol-9 + dioxygen <=> 2 plastoquinone-9 + 2 H2O + 4 hnu | intracellular | 1.10.3.9 | MetaCyc_GHS8_1050_MONOMER or MetaCyc_GHS8_1059_MONOMER or MetaCyc_GHS8_1646_MONOMER or MetaCyc_GHS8_1652_MONOMER | -
MNXR60778_i: Plastoquinol:oxidized-plastocyanin oxidoreductase | 2 H(+) + plastoquinol-9 + 2 an oxidized plastocyanin <=> 4 H(+) + plastoquinone-9 + 2 a reduced plastocyanin | intracellular | 1.10.9.1, 1.10.99.1 | - | -
MNXR22015_i | plastoquinol-9 + 9,9',15-tri-cis-zeta-carotene <=> plastoquinone-9 + 15,9'-di-cis-phytofluene | intracellular | 1.3.5.5 | MetaCyc_GHS8_2157_MONOMER or MetaCyc_GHS8_3012_MONOMER or MetaCyc_GHS8_3025_MONOMER | -
MNXR21412_i | 2 plastoquinol-9 + 9,9',15-tri-cis-zeta-carotene <=> 2 plastoquinone-9 + 15-cis-phytoene | intracellular | 1.3.5.5 | MetaCyc_GHS8_2157_MONOMER or MetaCyc_GHS8_3012_MONOMER or MetaCyc_GHS8_3025_MONOMER | -
MNXR61180_i: plastocyanin:ferredoxin oxidoreductase (light-dependent) | reduced ferredoxin + an oxidized plastocyanin <=> oxidized ferredoxin + hnu + a reduced plastocyanin | intracellular | 1.97.1.12 | - | -
MNXR59497_i: Alkanal,reduced-FMN:oxygen oxidoreductase (1-hydroxylating, luminescing) | 2 H(+) + H2O + hnu + flavin mononucleotide + fatty acid anion <=> FMNH2 + aldehyde + dioxygen | intracellular | 1.14.14.3 | MetaCyc_GHS8_3152_MONOMER | -
MNXR7114_i: aldehyde:NADP+ oxidoreductase | H2O + aldehyde + NADP(+) <=> 2 H(+) + NADPH + fatty acid anion | intracellular | 1.2.1.4, 1.2.1.5 | MetaCyc_GHS8_1028_MONOMER or MetaCyc_GHS8_1724_MONOMER or MetaCyc_GHS8_2066_MONOMER or MetaCyc_GHS8_3458_MONOMER | -
MNXR6741_i: Acyl phosphate phosphohydrolase | H(+) + fatty acid anion + phosphate <=> acyl monophosphate + H2O | intracellular | 3.6.1.7 | MetaCyc_GHS8_777_MONOMER | -
MNXR59173_i: Carboxylic-ester hydrolase | H(+) + fatty acid anion + a primary alcohol <=> carboxylic ester + H2O | intracellular | 3.1.1.1 | MetaCyc_GHS8_1720_MONOMER | -
MNXR35946_i: Monocarboxylic acid amide amidohydrolase | H2O + monocarboxylic acid amide <=> H(+) + NH4(+) + fatty acid anion | intracellular | 3.5.1.4 | MetaCyc_GHS8_1801_MONOMER or MetaCyc_GHS8_3446_MONOMER or MetaCyc_GHS8_1473_MONOMER or MetaCyc_GHS8_2571_MONOMER | -
MNXR57133_i: aldehyde:ferredoxin oxidoreductase | 3 H(+) + 2 reduced ferredoxin + fatty acid anion <=> 2 oxidized ferredoxin + H2O + aldehyde | intracellular | 1.2.7.5 | MetaCyc_GHS8_1179_MONOMER or MetaCyc_GHS8_2302_MONOMER | -
MNXR56686_i: RCH2NH2:oxygen oxidoreductase(deaminating)(flavin-containing) | H2O + dioxygen + an alkylamine <=> H(+) + NH4(+) + hydrogen peroxide + aldehyde | intracellular | 1.4.3.10, 1.4.3.12, 1.4.3.21, 1.4.3.22, 1.4.3.4, 1.4.3.5, 1.4.3.8 | MetaCyc_GHS8_2475_MONOMER or MetaCyc_GHS8_2570_MONOMER or MetaCyc_GHS8_2997_MONOMER | -
MNXR37222_i | 4 H(+) + H2O + 4 porphobilinogen(1-) <=> 4 H(+) + 4 NH4(+) + hydroxymethylbilane | intracellular | 2.5.1.61 | MetaCyc_GHS8_1302_MONOMER | -
MNXR32575_i | H2O + uroporphyrinogen III(8-) <=> hydroxymethylbilane | intracellular | 4.2.1.75 | MetaCyc_GHS8_1303_MONOMER | -
MNXR24226_i | H(+) + NH4(+) <=> NH4(+) | intracellular | - | - | -
MNXR62931_i | H(+) + 2-iminoacetate + H2O <=> NH4(+) + glyoxylate | intracellular | 1.4.3.19 | - | -
MNXR22522_i | 2 H2O + acetyl-CoA(4-) <=> 5 H(+) + CoA + glyoxylate | intracellular | - | - | -
MNXR3074_i | D-threo-isocitrate(3-) <=> succinate(2-) + glyoxylate | intracellular | 4.1.3.1 | MetaCyc_GHS8_41_MONOMER | -
MNXR15065_i: R02508 | H(+) + succinate(2-) + cystathionine <=> L-cysteine zwitterion + O-succinyl-L-homoserinate(1-) | intracellular | 2.5.1.48 | Cagg_1581 or Cagg_1948 | -
MNXR15807_i: O3-acetyl-L-serine:thiosulfate 2-amino-2-carboxyethyltransferase (reducing, L-cysteine-forming) | H(+) + thioredoxin + trioxidosulfanidosulfate(1-) + O-acetyl-L-serine zwitterion <=> thioredoxin disulfide + acetate + L-cysteine zwitterion + HSO(3)(-) | intracellular | 2.5.1.47, 2.5.1.49, 4.2.99.8 | Cagg_0952 or Cagg_2021 or Cagg_0970 | -
MNXR1171_i: citrate oxaloacetate-lyase (forming acetate from the pro-S carboxymethyl group of citrate) | citrate <=> acetate + oxaloacetate | intracellular | 4.1.3.6 | Cagg_3738 | -
MNXR32316_i | H(+) + S-adenosyl-L-homocysteine + acetate + precorrin-6A <=> precorrin-5(8-) + S-adenosyl-L-methionine + H2O | intracellular | 2.1.1.152 | - | -
MNXR9219_i | 2 H(+) + S-adenosyl-L-methionine + cobalt-precorrin-7 <=> CO(2) + S-adenosyl-L-homocysteine + cobalt-precorrin-8x | intracellular | 2.1.1.196 | MetaCyc_GHS8_1280_MONOMER | -
MNXR37818_i | cobalt-precorrin-8x <=> cobyrinate | intracellular | - | MetaCyc_GHS8_1282_MONOMER | -
MNXR63614_i | 2 H2O + 2 ATP + 2 L-glutamine zwitterion + cobyrinate <=> 3 H(+) + 2 ADP + 2 L-glutamate + 2 phosphate + cob(II)yrinic acid a,c diamide(4-) | intracellular | 6.3.5.11 | MetaCyc_GHS8_279_MONOMER or MetaCyc_GHS8_580_MONOMER or MetaCyc_GHS8_1275_MONOMER or MetaCyc_GHS8_2167_MONOMER | -
MNXR62101_i | 3 H(+) + flavin mononucleotide + 2 cob(I)yrinate a,c-diamide <=> FMNH2 + 2 cob(II)yrinic acid a,c diamide(4-) | intracellular | 1.16.8.1 | - | -
MNXR23444_i | H(+) + NADH(2-) + FMNH2 + dioxygen <=> 5,6-dimethylbenzimidazole + D-erythrose 4-phosphate(2-) + unknown + NAD(+) | intracellular | 1.14.99.40 | - | -
MNXR15207_i: 2-Propyn-1-al:NAD+ oxidoreductase | H2O + prop-2-ynal + NAD(+) <=> 2 H(+) + NADH(2-) + propynoate | intracellular | 1.2.1.3 | Cagg_1702 | -
MNXR595_i: 2-Oxoglutarate dehydrogenase complex | CoA + 2-oxoglutarate + NAD(+) <=> NADH(2-) + CO(2) + succinyl-CoA(5-) | intracellular | 1.2.1.52, 1.2.4.2, 1.8.1.4, 2.3.1.61 | Cagg_1128 or Cagg_1323 or Cagg_2097 or Cagg_2109 or Cagg_2110 or Cagg_3651 or Cagg_3652 or Cagg_3722 or Cagg_3723 | -
MNXR48458_i: 2-oxoglutarate:[dihydrolipoyllysine-residue succinyltransferase]-lipoyllysine 2-oxidoreductase (decarboxylating, acceptor-succinylating) | 2 H(+) + 2-oxoglutarate + Enzyme N6-(lipoyl)lysine <=> CO(2) + [Dihydrolipoyllysine-residue succinyltransferase] S-succinyldihydrolipoyllysine | intracellular | 1.2.4.2 | Cagg_1128 or Cagg_1323 or Cagg_2097 or Cagg_2109 or Cagg_2110 or Cagg_3651 or Cagg_3652 or Cagg_3722 or Cagg_3723 | -
MNXR55811_i: (1R,2S)-1-hydroxybutane-1,2,4-tricarboxylate:NAD+ oxidoreductase (decarboxylating) | H(+) + oxalo-glutarate <=> CO(2) + 2-oxoadipate(2-) | intracellular | 1.1.1.87 | Cagg_3600 | -
MNXR5662_i: RXN-13158.c | NAD(+) + (2R,3S)-3-isopropylmalate(2-) <=> NADH(2-) + CO(2) + 4-methyl-2-oxopentanoate | intracellular | 1.1.1.85 | Cagg_0588 or MetaCyc_GHS8_592_MONOMER or MetaCyc_GHS8_3651_MONOMER | -
MNXR61998_i | H(+) + 4-methyl-2-oxopentanoate + an [apo BCAA dehydrogenase E2 protein] N6-lipoyl-L-lysine <=> a [apo BCAA dehydrogenase E2 protein] N6-S-[3-methylbutanoyl]dihydrolipoyl-L-lysine + CO(2) | intracellular | 1.2.4.4 | MetaCyc_GHS8_2123_MONOMER | -
MNXR3069_i | D-threo-isocitrate(3-) + NADP(+) <=> CO(2) + 2-oxoglutarate + NADPH | intracellular | 1.1.1.42 | MetaCyc_GHS8_1060_MONOMER | -
MNXR3068_i | D-threo-isocitrate(3-) + NAD(+) <=> NADH(2-) + CO(2) + 2-oxoglutarate | intracellular | 1.1.1.286, 1.1.1.41 | MetaCyc_GHS8_1060_MONOMER | -
MNXR19607_i | 2 H(+) + a [2-oxoglutarate dehydrogenase E2 protein] N6-lipoyl-L-lysine + 2-oxoglutarate <=> a [2-oxoglutarate dehydrogenase E2 protein] N6-S-succinyldihydrolipoyl-L-lysine + CO(2) | intracellular | 1.2.4.2 | MetaCyc_GHS8_3775_MONOMER | -
MNXR63852_i | H(+) + a [2-oxoglutarate dehydrogenase E2 protein] N6-dihydrolipoyl-L-lysine + succinyl-CoA <=> CoA + a [2-oxoglutarate dehydrogenase E2 protein] N6-S-succinyldihydrolipoyl-L-lysine | intracellular | 2.3.1.61 | MetaCyc_GHS8_1638_MONOMER | -
MNXR63796_i | H(+) + a dodecanoyl-[acp] + malonyl-CoA <=> CoA + CO(2) + a 3-oxo-myristoyl-[acp] | intracellular | 2.3.1.41 | MetaCyc_GHS8_1735_MONOMER or MetaCyc_GHS8_2623_MONOMER or MetaCyc_GHS8_3029_MONOMER | -
MNXR23878_i | H(+) + NADPH + a 3-oxo-myristoyl-[acp] <=> NADP(+) + an (3R)-3-hydroxymyristoyl-[acp] | intracellular | 1.1.1.100 | MetaCyc_GHS8_283_MONOMER or MetaCyc_GHS8_634_MONOMER | -
MNXR23879_i | H2O + a trans tetradec-2-enoyl-[acp] <=> an (3R)-3-hydroxymyristoyl-[acp] | intracellular | 4.2.1.59 | MetaCyc_GHS8_1928_MONOMER | -
MNXR7238_i: hexadecanal:NADP+ delta2-oxidoreductase | H(+) + trans-hexadec-2-enal + NADPH <=> NADP(+) + hexadecanal | intracellular | 1.3.1.27 | MetaCyc_GHS8_944_MONOMER or MetaCyc_GHS8_2954_MONOMER or MetaCyc_GHS8_3662_MONOMER | -
MNXR32099_i | H(+) + NADPH + precorrin-6A <=> NADP(+) + precorrin-6B | intracellular | 1.3.1.54 | - | -
MNXR64091_i | H(+) + a cis,cis-delta19,31-3-oxo-C50:2-[acp] + NADPH <=> a cis,cis-delta19,31-3-hydroxyC50:2-[acp] + NADP(+) | intracellular | 1.1.1.100 | MetaCyc_GHS8_283_MONOMER or MetaCyc_GHS8_634_MONOMER | -
MNXR60398_i: n-alkanal:NADP+ 2-oxidoreductase | H(+) + a 2-alkenal + NADPH <=> an n-alkanal + NADP(+) | intracellular | 1.3.1.74 | MetaCyc_GHS8_944_MONOMER or MetaCyc_GHS8_2954_MONOMER or MetaCyc_GHS8_3662_MONOMER | -
MNXR64085_i | H(+) + a cis,cis-delta11,29-3-oxo-C48:2-[acp] + NADPH <=> a cis,cis-delta11,29-3-hydroxy C48:2-[acp] + NADP(+) | intracellular | 1.1.1.100 | MetaCyc_GHS8_283_MONOMER or MetaCyc_GHS8_634_MONOMER | -
MNXR1262_i | H(+) + cobalt-precorrin-6A + NADPH <=> cobalt-precorrin-6B + NADP(+) | intracellular | - | - | -
MNXR17541_i | H(+) + S-adenosyl-L-homocysteine + cobalt-precorrin-7 <=> S-adenosyl-L-methionine + cobalt-precorrin-6B | intracellular | 2.1.1.- | MetaCyc_GHS8_1280_MONOMER | -
MNXR37815_i | H(+) + S-adenosyl-L-homocysteine + cobalt-precorrin-3 <=> S-adenosyl-L-methionine + cobalt-precorrin-2 | intracellular | 2.1.1.151 | MetaCyc_GHS8_1279_MONOMER | -
MNXR63613_i | 4 H(+) + cobalt-precorrin-2 <=> precorrin-2(7-) + Co(2+) | intracellular | 4.99.1.3 | - | -
MNXR6043_i | S-adenosyl-L-homocysteine + precorrin-2(7-) <=> S-adenosyl-L-methionine + precorrin-1(8-) | intracellular | 2.1.1.107 | MetaCyc_GHS8_1276_MONOMER | -
MNXR5475_i: S-adenosyl-L-methionine:uroporphyrinogen-III C-methyltransferase | H(+) + S-adenosyl-L-homocysteine + precorrin-1(8-) <=> S-adenosyl-L-methionine + uroporphyrinogen III(8-) | intracellular | 2.1.1.107 | MetaCyc_GHS8_1163_MONOMER or MetaCyc_GHS8_3485_MONOMER | -
MNXR57541_i | H(+) + S-adenosyl-L-homocysteine + N1-methylguanine9 in tRNA <=> guanine9 in tRNA + S-adenosyl-L-methionine | intracellular | 2.1.1.221 | MetaCyc_GHS8_3634_MONOMER | -
MNXR57540_i | H(+) + S-adenosyl-L-homocysteine + N1-methylguanine37 in tRNA <=> guanine37 in tRNA + S-adenosyl-L-methionine | intracellular | 2.1.1.228 | MetaCyc_GHS8_3634_MONOMER | -
MNXR61481_i | H(+) + S-adenosyl-L-homocysteine + a DNA-N4-methylcytosine <=> DNA-Cytosines + S-adenosyl-L-methionine | intracellular | 2.1.1.113 | MetaCyc_GHS8_1394_MONOMER or MetaCyc_GHS8_2280_MONOMER | -
MNXR19339_i | S-adenosyl-L-homocysteine + a protein c-terminal s-farnesyl-l-cysteine methyl ester <=> S-adenosyl-L-methionine + a protein c-terminal S-farnesyl-L-cysteine | intracellular | 2.1.1.100 | MetaCyc_GHS8_2162_MONOMER | -
MNXR19359_i: R02961 | H(+) + DNA-6-Methyl-Amino-Purines + S-adenosyl-L-homocysteine <=> DNA-Adenines + S-adenosyl-L-methionine | intracellular | 2.1.1.72 | MetaCyc_GHS8_1394_MONOMER or MetaCyc_GHS8_2280_MONOMER or MetaCyc_GHS8_2115_MONOMER | -
MNXR5286_i | H(+) + 2 S-adenosyl-L-homocysteine + precorrin-2(7-) <=> 2 S-adenosyl-L-methionine + uroporphyrinogen III(8-) | intracellular | 2.1.1.107 | MetaCyc_GHS8_1163_MONOMER or MetaCyc_GHS8_3485_MONOMER | -
MNXR37816_i | H(+) + S-adenosyl-L-methionine + cobalt-precorrin-3 <=> S-adenosyl-L-homocysteine + cobalt-precorrin-4 | intracellular | 2.1.1.131 | MetaCyc_GHS8_1277_MONOMER or MetaCyc_GHS8_2069_MONOMER | -
MNXR37817_i | S-adenosyl-L-homocysteine + cobalt-precorrin-5A <=> S-adenosyl-L-methionine + cobalt-precorrin-4 | intracellular | 2.1.1.133 | MetaCyc_GHS8_1278_MONOMER | -
MNXR57577_i | 3 H(+) + 5'-deoxyadenosine + formate + L-methionine zwitterion + 4-amino-2-methyl-5-phosphonatomethylpyrimidine(2-) + carbon monoxide <=> S-adenosyl-L-methionine + 5-amino-1-(5-phosphonato-D-ribosyl)imidazol-3-ium | intracellular | 4.1.99.17 | - | -
MNXR19362_i: S-Adenosyl-L-methionine:unsaturated-phospholipid methyltransferase (cyclizing) | H(+) + S-adenosyl-L-homocysteine + a phospholipid cyclopropane fatty acid <=> a phospholipid olefinic fatty acid + S-adenosyl-L-methionine | intracellular | 2.1.1.79 | MetaCyc_GHS8_1356_MONOMER | -
MNXR59168_i: S-adenosyl-L-methionine:tRNA 5-methylaminomethyl-2-thiouridine methyltransferase | H(+) + S-adenosyl-L-homocysteine + tRNA containing 5-methylaminomethyl-2-thiouridylate <=> S-adenosyl-L-methionine + a tRNA containing 5-aminomethyl-2-thiouridine | intracellular | 2.1.1.61 | MetaCyc_GHS8_2831_MONOMER | -
RXN-13826 | precorrin-7: C44H52N4O14 + S-adenosyl-L-methionine <=> precorrin-8X(7-) + S-adenosyl-L-homocysteine + 2 H(+) | intracellular | - | MetaCyc_GHS8_1280_MONOMER | -
RXN-13824 | precorrin-6B + S-adenosyl-L-methionine <=> precorrin-7: C44H52N4O14 + S-adenosyl-L-homocysteine + CO(2) + 3 H(+) | intracellular | - | MetaCyc_GHS8_1280_MONOMER | -
MNXR61903_i | S-adenosyl-L-methionine + peptidyl-glutamate <=> a protein-L-glutamate--O5-methyl-ester + S-adenosyl-L-homocysteine | intracellular | 2.1.1.80 | MetaCyc_GHS8_2435_MONOMER or MetaCyc_GHS8_2689_MONOMER | -
MNXR62022_i | methanol + peptidyl-glutamate <=> a protein-L-glutamate--O5-methyl-ester + H2O | intracellular | 3.1.1.61 | MetaCyc_GHS8_2436_MONOMER | -
MNXR49860_i | H(+) + S-adenosyl-L-homocysteine + 5'-deoxyadenosine + L-methionine zwitterion + an unsulfurated sulfur acceptor + 2-methylthio-N-6-isopentyl adenosine-37 tRNA <=> 2 S-adenosyl-L-methionine + N-6-isopentyl adenosine-37 tRNA + S-sulfanyl-[acceptor] | intracellular | 2.8.1.- | MetaCyc_GHS8_3021_MONOMER | -
MNXR49618_i | an L-cysteine desulfurase + S-sulfanyl-[acceptor] <=> an [L-cysteine desulfurase]-S-sulfanyl-L-cysteine + a sulfur acceptor | intracellular | - | MetaCyc_GHS8_1750_MONOMER | -
MNXR24160_i | L-cysteine zwitterion + an L-cysteine desulfurase <=> L-alanine zwitterion + an [L-cysteine desulfurase]-S-sulfanyl-L-cysteine | intracellular | 2.8.1.7 | MetaCyc_GHS8_1750_MONOMER | -
MNXR22178_i | a carboxy-adenylated small subunit of molybdopterin synthase + an [L-cysteine desulfurase]-S-sulfanyl-L-cysteine <=> a thiocarboxylated small subunit of molybdopterin synthase + AMP + an L-cysteine desulfurase | intracellular | 2.8.1.11 | - | -
MNXR63500_i | 2 a small subunit of molybdopterin synthase + molybdopterin(3-) <=> 2 a thiocarboxylated small subunit of molybdopterin synthase + precursor Z + H2O | intracellular | 2.8.1.12 | MetaCyc_GHS8_1606_MONOMER | -
MNXR9544_i | diphosphate(3-) + precursor Z <=> GTP | intracellular | 4.1.99.18 | MetaCyc_GHS8_2526_MONOMER | -
MNXR49832_i | L-cysteine zwitterion + a [ThiI sulfur-carrier protein]-L-cysteine <=> a [ThiI sulfur-carrier protein]-S-sulfanylcysteine + L-alanine zwitterion | intracellular | 2.8.1.7 | MetaCyc_GHS8_1750_MONOMER | -
MNXR24016_i | a ThiI sulfur-carrier protein + AMP + a thiocarboxy-adenylated-[ThiS-Protein] <=> a [ThiI sulfur-carrier protein]-S-sulfanylcysteine + a carboxy-adenylated-[ThiS sulfur-carrier protein] | intracellular | - | - | -
MNXR24017_i | diphosphate(3-) + a carboxy-adenylated-[ThiS sulfur-carrier protein] <=> a ThiS sulfur-carrier protein + ATP | intracellular | 2.7.7.73 | - | -
MNXR24802_i | 2-iminoacetate + 1-deoxy-D-xylulose 5-phosphate(2-) + a thiocarboxy-adenylated-[ThiS-Protein] <=> a ThiS sulfur-carrier protein + 2 H2O + (R,Z)- 2-(2-carboxy-4-methylthiazol-5(2H)-ylidene)ethyl phosphate | intracellular | 2.8.1.10 | - | -
MNXR62641_i | 2 H(+) + 2-Methyl-4-amino-5-hydroxymethylpyrimidine diphosphate + (R,Z)- 2-(2-carboxy-4-methylthiazol-5(2H)-ylidene)ethyl phosphate <=> diphosphate(3-) + CO(2) + thiamine(1+) monophosphate(2-) | intracellular | 2.5.1.3 | MetaCyc_GHS8_3210_MONOMER | -
MNXR37883_i | CO(2) + a 3-oxo-dodecanoyl-[acp] + holo-[acyl-carrier protein] <=> a decanoyl-[acp] + a malonyl-[acp] | intracellular | 2.3.1.41 | MetaCyc_GHS8_3029_MONOMER | -